Cysteine and methionine metabolism in Nakamurella multipartita DSM 44233
Subsystem of KBase model GCF_000024365.1, a genome-scale metabolic model of Nakamurella multipartita DSM 44233. It holds 13 reactions and 16 genes.
The model file names no subsystems; reactions are grouped by the subsystem or pathway that their identifiers have in BiGG, VMH, KEGG or MetaCyc, so a group may be only a fragment of its pathway.

reaction | equation | compartment | EC | gene rule | PMID
rxn00423_c0: acetyl-CoA:L-serine O-acetyltransferase | Acetyl-CoA + L-Serine -> CoA + O-Acetyl-L-serine | cytosol | 2.3.1.30 | NAMU_RS16340 and NAMU_RS08330 | -
rxn00649_c0: O3-acetyl-L-serine:hydrogen-sulfide 2-amino-2-carboxyethyltransferase | H2S + O-Acetyl-L-serine -> Acetate + L-Cysteine | cytosol | 2.5.1.47, 2.5.1.65 | (NAMU_RS19180 and NAMU_RS08335) or (NAMU_RS08480 and NAMU_RS04655) | -
rxn02302_c0: O-Acetyl-L-homoserine succinate-lyase (adding cysteine) | L-Cysteine + O-Acetyl-L-homoserine <-> Acetate + H+ + Cystathionine | cytosol | 2.5.1.48 | NAMU_RS21935 and NAMU_RS19595 | -
rxn05957_c0: O4-succinyl-L-homoserine:hydrogen sulfide S-(3-amino-3-carboxypropyl)transferase | H2S + O-Succinyl-L-homoserine -> Succinate + Homocysteine | cytosol | 2.5.1.-, 2.5.1.48 | NAMU_RS22005 | -
rxn00452_c0: S-Adenosyl-L-methionine:L-homocysteine S-methyltransferase | S-Adenosyl-L-methionine + Homocysteine -> S-Adenosyl-homocysteine + L-Methionine + H+ | cytosol | 2.1.1.10 | NAMU_RS22660 | -
rxn00141_c0: S-Adenosyl-L-homocysteine hydrolase | H2O + S-Adenosyl-homocysteine <-> Homocysteine + Adenosine | cytosol | 3.3.1.1 | NAMU_RS21125 | -
rxn00693_c0: 5-Methyltetrahydrofolate:L-homocysteine S-methyltransferase | Homocysteine + 5-Methyltetrahydrofolate <-> L-Methionine + Tetrahydrofolate | cytosol | 2.1.1.13 | NAMU_RS13760 | -
rxn00126_c0: ATP:L-methionine S-adenosyltransferase | H2O + ATP + L-Methionine -> Phosphate + PPi + S-Adenosyl-L-methionine + H+ | cytosol | 2.5.1.6 | NAMU_RS20630 | -
rxn06077_c0: L-methionine:oxidized-thioredoxin S-oxidoreductase | H2O + L-Methionine + trdox <-> L-Methionine S-oxide + trdrd | cytosol | 1.8.4.13, 1.8.4.14 | NAMU_RS17085 | -
rxn06078_c0: O-acetyl-L-homoserine acetate-lyase (L-homocysteine forming) | H2S2O3 + O-Acetyl-L-homoserine + trdrd -> Acetate + H+ + Sulfite + Homocysteine + trdox | cytosol | - | NAMU_RS22005 | -
rxn00740_c0: O-Succinyl-L-homoserine succinate-lyase (deaminating; 2-oxobutanoate-forming) | H2O + O-Succinyl-L-homoserine -> NH3 + Succinate + H+ + 2-Oxobutyrate | cytosol | 2.5.1.48, 4.3.1.- | NAMU_RS21935 and NAMU_RS19595 | -
rxn01303_c0: Acetyl-CoA:L-homoserine O-acetyltransferase | Acetyl-CoA + L-Homoserine -> CoA + O-Acetyl-L-homoserine | cytosol | 2.3.1.31 | NAMU_RS22000 and NAMU_RS01850 | -
rxn00952_c0: O-acetyl-L-homoserine:hydrogen sulfide S-(3-amino-3-carboxypropyl)transferase | H2S + O-Acetyl-L-homoserine -> Acetate + Homocysteine | cytosol | 2.5.1.49, 4.2.99.10 | NAMU_RS22005 | -

Genes: NAMU_RS16340, NAMU_RS08330, NAMU_RS22660, NAMU_RS19180, NAMU_RS08335, NAMU_RS08480, NAMU_RS04655, NAMU_RS22005, NAMU_RS20630, NAMU_RS21935, NAMU_RS19595, NAMU_RS17085, NAMU_RS22000, NAMU_RS01850, NAMU_RS13760, NAMU_RS21125